# Biosynthesis of secondary metabolites - Microvirga ossetica (part 3 of 3)
KEGG pathway moc01110
Organism: Microvirga ossetica (Prokaryotes > Bacteria > Alphaproteobacteria > Microvirga)
Derived from the reference map by orthology, which does not show that the pathway is active here.

## Further reactions
ADP <=> ATP. ATP + NDP <=> ADP + Nucleoside triphosphate (R00331, EC 2.7.4.6). Catalysed by nucleoside-diphosphate kinase: BB934_23280.
L-Ornithine <=> L-Glutamate 5-semialdehyde. L-Ornithine + 2-Oxoglutarate <=> L-Glutamate 5-semialdehyde + L-Glutamate (R00667, EC 2.6.1.13). Catalysed by ornithine--oxo-acid transaminase: BB934_01155.
L-Glutamate 5-semialdehyde <=> L-Glutamyl 5-phosphate. L-Glutamate 5-semialdehyde + Orthophosphate + NADP+ <=> L-Glutamyl 5-phosphate + NADPH + H+ (R03313, EC 1.2.1.41). Catalysed by glutamate-5-semialdehyde dehydrogenase: BB934_09730.
N-Acetyl-L-glutamate 5-semialdehyde <=> N-Acetyl-L-glutamate 5-phosphate. N-Acetyl-L-glutamate 5-semialdehyde + Orthophosphate + NADP+ <=> N-Acetyl-L-glutamate 5-phosphate + NADPH + H+ (R03443, EC 1.2.1.38). Catalysed by N-acetyl-gamma-glutamyl-phosphate reductase: BB934_01275.
L-Ornithine <=> Putrescine. L-Ornithine <=> Putrescine + CO2 (R00670, EC 4.1.1.17). Catalysed by ornithine decarboxylase: BB934_09245.
sn-Glycerol 3-phosphate <=> Glycerone phosphate. sn-Glycerol 3-phosphate + NAD+ <=> Glycerone phosphate + NADH + H+ (R00842, EC 1.1.1.94). Catalysed by glycerol-3-phosphate dehydrogenase (NAD(P)+): BB934_13605.
sn-Glycerol 3-phosphate <=> Glycerone phosphate. sn-Glycerol 3-phosphate + NADP+ <=> Glycerone phosphate + NADPH + H+ (R00844, EC 1.1.1.94). Catalysed by glycerol-3-phosphate dehydrogenase (NAD(P)+): BB934_13605.
sn-Glycerol 3-phosphate <=> Glycerone phosphate. sn-Glycerol 3-phosphate + FAD <=> Glycerone phosphate + FADH2 (R00848, EC 1.1.5.3). Catalysed by glycerol-3-phosphate dehydrogenase: BB934_36370.
sn-Glycerol 3-phosphate <=> 1-Acyl-sn-glycerol 3-phosphate. Acyl phosphate + sn-Glycerol 3-phosphate <=> 1-Acyl-sn-glycerol 3-phosphate + Orthophosphate (R12241, EC 2.3.1.275). Catalysed by acyl phosphate:glycerol-3-phosphate acyltransferase: BB934_26595.
D-Ribulose 5-phosphate <=> D-Xylulose 5-phosphate (R01529, EC 5.1.3.1). Catalysed by ribulose-phosphate 3-epimerase: BB934_20420.
2-Polyprenyl-6-methoxyphenol <=> 2-Polyprenyl-6-methoxy-1,4-benzoquinone. 2-Polyprenyl-6-methoxyphenol + Oxygen <=> 2-Polyprenyl-6-methoxy-1,4-benzoquinone + H2O (R08773, EC 1.14.13.-). Catalysed by 2-octaprenyl-6-methoxyphenol hydroxylase: BB934_00785, BB934_12960.
2-Polyprenyl-6-methoxy-1,4-benzoquinone <=> 2-Polyprenyl-3-methyl-6-methoxy-1,4-benzoquinone. 2-Polyprenyl-6-methoxy-1,4-benzoquinone + S-Adenosyl-L-methionine <=> 2-Polyprenyl-3-methyl-6-methoxy-1,4-benzoquinone + S-Adenosyl-L-homocysteine (R08774). Catalysed by demethylmenaquinone methyltransferase / 2-methoxy-6-polyprenyl-1,4-benzoquinol methylase: BB934_11460.
D-Fructose 1,6-bisphosphate <=> Glycerone phosphate + D-Glyceraldehyde 3-phosphate (R01068, EC 4.1.2.13). Catalysed by fructose-bisphosphate aldolase, class I: BB934_26330; fructose-bisphosphate aldolase, class II: BB934_08790.
D-Glyceraldehyde 3-phosphate <=> Glycerone phosphate (R01015, EC 5.3.1.1). Catalysed by triosephosphate isomerase (TIM): BB934_27280.
D-Glyceraldehyde 3-phosphate <=> 3-Phospho-D-glyceroyl phosphate. D-Glyceraldehyde 3-phosphate + Orthophosphate + NAD+ <=> 3-Phospho-D-glyceroyl phosphate + NADH + H+ (R01061, EC 1.2.1.12). Catalysed by glyceraldehyde 3-phosphate dehydrogenase (phosphorylating): BB934_08780.
D-Glyceraldehyde 3-phosphate + D-Fructose 6-phosphate <=> D-Erythrose 4-phosphate + D-Xylulose 5-phosphate. D-Fructose 6-phosphate + D-Glyceraldehyde 3-phosphate <=> D-Erythrose 4-phosphate + D-Xylulose 5-phosphate (R01067, EC 2.2.1.1). Catalysed by transketolase: BB934_08775, BB934_30545, BB934_30550, BB934_30570.
D-Glyceraldehyde 3-phosphate + Sedoheptulose 7-phosphate <=> D-Xylulose 5-phosphate + D-Ribose 5-phosphate. Sedoheptulose 7-phosphate + D-Glyceraldehyde 3-phosphate <=> D-Ribose 5-phosphate + D-Xylulose 5-phosphate (R01641, EC 2.2.1.1). Catalysed by transketolase: BB934_08775, BB934_30545, BB934_30550, BB934_30570.
D-Ribose 5-phosphate <=> 5-Phospho-alpha-D-ribose 1-diphosphate. ATP + D-Ribose 5-phosphate <=> AMP + 5-Phospho-alpha-D-ribose 1-diphosphate (R01049, EC 2.7.6.1). Catalysed by ribose-phosphate pyrophosphokinase: BB934_18185.
D-Ribose 5-phosphate <=> D-Ribulose 5-phosphate (R01056, EC 5.3.1.6). Catalysed by ribose 5-phosphate isomerase A: BB934_04180; ribose 5-phosphate isomerase B: BB934_21905.
D-Glyceraldehyde 3-phosphate + Sedoheptulose 7-phosphate <=> D-Erythrose 4-phosphate + D-Fructose 6-phosphate. Sedoheptulose 7-phosphate + D-Glyceraldehyde 3-phosphate <=> D-Erythrose 4-phosphate + D-Fructose 6-phosphate (R08575, EC 2.2.1.2). Catalysed by transaldolase: BB934_10695.
D-Fructose 6-phosphate <=> D-Fructose 1,6-bisphosphate. D-Fructose 1,6-bisphosphate + H2O <=> D-Fructose 6-phosphate + Orthophosphate (R00762, EC 3.1.3.11). Catalysed by fructose-1,6-bisphosphatase II / sedoheptulose-1,7-bisphosphatase: BB934_01240.
2-Oxoadipate <=> Glutaryl-CoA. 2-Oxoadipate + CoA + NAD+ <=> Glutaryl-CoA + CO2 + NADH + H+ (R01933, EC 1.2.1.-). Catalysed by dihydrolipoyl dehydrogenase: BB934_14075, BB934_16045, BB934_27355, BB934_33620; 2-oxoglutarate dehydrogenase E2 component (dihydrolipoamide succinyltransferase): BB934_14070.
Glutaryl-CoA <=> Crotonoyl-CoA. Glutaryl-CoA + Electron-transferring flavoprotein <=> Crotonoyl-CoA + Reduced electron-transferring flavoprotein + CO2 (R02488, EC 1.3.8.6). Catalysed by glutaryl-CoA dehydrogenase: BB934_10450.
Indole <=> L-Tryptophan. L-Serine + Indole <=> L-Tryptophan + H2O (R00674, EC 4.2.1.20). Catalysed by tryptophan synthase alpha chain: BB934_11350; tryptophan synthase beta chain: BB934_11355.
L-Arginine <=> Urea + L-Ornithine. L-Arginine + H2O <=> L-Ornithine + Urea (R00551, EC 3.5.3.1). Catalysed by arginase: BB934_16580.
Urea-1-carboxylate <=> CO2. Urea-1-carboxylate + H2O <=> 2 CO2 + 2 Ammonia (R00005, EC 3.5.1.54). Catalysed by allophanate hydrolase: BB934_31710.
Propanoyl-CoA <=> (S)-Methylmalonyl-CoA. ATP + Propanoyl-CoA + HCO3- <=> ADP + Orthophosphate + (S)-Methylmalonyl-CoA (R01859, EC 6.4.1.3). Catalysed by propionyl-CoA carboxylase alpha subunit: BB934_21145; propionyl-CoA carboxylase beta subunit: BB934_21110.
Prephenate <=> 3-(4-Hydroxyphenyl)pyruvate. Prephenate + NAD+ <=> 3-(4-Hydroxyphenyl)pyruvate + CO2 + NADH + H+ (R01728, EC 1.3.1.12). Catalysed by cyclohexadieny/prephenate dehydrogenase: BB934_14520.
Isocitrate <=> Oxalosuccinate. Isocitrate + NADP+ <=> Oxalosuccinate + NADPH + H+ (R01899, EC 1.1.1.42). Catalysed by isocitrate dehydrogenase: BB934_20365.
Oxalosuccinate <=> 2-Oxoglutarate. Oxalosuccinate <=> 2-Oxoglutarate + CO2 (R00268, EC 1.1.1.42). Catalysed by isocitrate dehydrogenase: BB934_20365.
(S)-Malate <=> Fumarate. (S)-Malate <=> Fumarate + H2O (R01082, EC 4.2.1.2). Catalysed by fumarate hydratase, class II: BB934_19260.
D-Glucose 1-phosphate <=> alpha-D-Glucose 6-phosphate (R00959, EC 5.4.2.2). Catalysed by phosphoglucomutase: BB934_10370.
alpha-D-Glucose 6-phosphate <=> beta-D-Glucose 6-phosphate (R02739, EC 5.3.1.9). Catalysed by glucose-6-phosphate isomerase: BB934_06675.
alpha-D-Glucose 6-phosphate <=> beta-D-Fructose 6-phosphate (R02740, EC 5.3.1.9). Catalysed by glucose-6-phosphate isomerase: BB934_06675.
alpha-D-Glucose 6-phosphate <=> D-Fructose 6-phosphate (R13199, EC 5.3.1.9). Catalysed by glucose-6-phosphate isomerase: BB934_06675.
D-Glucose 1-phosphate <=> D-Glucose 6-phosphate (R08639, EC 5.4.2.2). Catalysed by phosphoglucomutase: BB934_10370.
D-Glucose 6-phosphate <=> D-Glucose. ATP + D-Glucose <=> ADP + D-Glucose 6-phosphate (R00299, EC 2.7.1.2). Catalysed by glucokinase: BB934_15020.
D-Glucono-1,5-lactone <=> D-Gluconic acid. D-Glucono-1,5-lactone + H2O <=> D-Gluconic acid (R01519, EC 3.1.1.17). Catalysed by gluconolactonase: BB934_20110, BB934_38050.
D-Glucose 6-phosphate <=> D-Fructose 6-phosphate (R00771, EC 5.3.1.9). Catalysed by glucose-6-phosphate isomerase: BB934_06675.
1D-myo-Inositol 3-phosphate <=> myo-Inositol. 1D-myo-Inositol 3-phosphate + H2O <=> myo-Inositol + Orthophosphate (R01187, EC 3.1.3.25). Catalysed by myo-inositol-1(or 4)-monophosphatase: BB934_02480, BB934_06590, BB934_07210, BB934_08805.
myo-Inositol <=> 2,4,6/3,5-Pentahydroxycyclohexanone. myo-Inositol + NAD+ <=> 2,4,6/3,5-Pentahydroxycyclohexanone + NADH + H+ (R01183, EC 1.1.1.18). Catalysed by myo-inositol 2-dehydrogenase / D-chiro-inositol 1-dehydrogenase: BB934_02615, BB934_02660, BB934_10825, BB934_21430.
Starch <=> D-Glucose 1-phosphate. Starch + Orthophosphate <=> Amylose + D-Glucose 1-phosphate (R02111, EC 2.4.1.1). Catalysed by glycogen phosphorylase: BB934_43025; 4-alpha-glucanotransferase: BB934_19885.
alpha,alpha-Trehalose <=> D-Glucose. alpha,alpha-Trehalose + H2O <=> 2 D-Glucose (R00010, EC 3.2.1.28). Catalysed by alpha,alpha-trehalase: treA (BB934_30420).
L-Homoserine <=> O-Succinyl-L-homoserine. Succinyl-CoA + L-Homoserine <=> CoA + O-Succinyl-L-homoserine (R01777, EC 2.3.1.46). Catalysed by homoserine O-acetyltransferase/O-succinyltransferase: BB934_14500.
O-Succinyl-L-homoserine <=> Succinate + L-Cystathionine. O-Succinyl-L-homoserine + L-Cysteine <=> L-Cystathionine + Succinate (R03260, EC 2.5.1.48). Catalysed by cystathionine gamma-synthase: BB934_14570.
Succinate <=> Succinyl-CoA. ATP + Succinate + CoA <=> ADP + Orthophosphate + Succinyl-CoA (R00405, EC 6.2.1.5). Catalysed by succinyl-CoA synthetase alpha subunit: BB934_14055; succinyl-CoA synthetase beta subunit: BB934_14050.
Succinate <=> Fumarate. Quinone + Succinate <=> Hydroquinone + Fumarate (R02164, EC 1.3.5.1). Catalysed by succinate dehydrogenase flavoprotein subunit: BB934_14015; succinate dehydrogenase iron-sulfur subunit: BB934_14020; succinate dehydrogenase cytochrome b subunit: BB934_14005; succinate dehydrogenase membrane anchor subunit: BB934_14010.
L-Threonine <=> Glycine. L-Threonine <=> Glycine + Acetaldehyde (R00751, EC 4.1.2.48). Catalysed by threonine aldolase: BB934_09075.
L-Threonine <=> 2-Oxobutanoate. L-Threonine <=> 2-Oxobutanoate + Ammonia (R00996, EC 4.3.1.19). Catalysed by threonine dehydratase: BB934_01455, BB934_13260, BB934_19815, BB934_24620, BB934_26910, BB934_34535, BB934_37465.
beta-Citronellol <=> (R)-(+)-Citronellal. beta-Citronellol + NAD+ <=> (R)-(+)-Citronellal + NADH + H+ (R10125, EC 1.1.1.-). Catalysed by citronellol/citronellal dehydrogenase: BB934_05700.
Fe-coproporphyrin III <=> Coproporphyrin III. Fe-coproporphyrin III + 2 H+ <=> Coproporphyrin III + Fe2+ (R11329, EC 4.99.1.9). Catalysed by protoporphyrin/coproporphyrin ferrochelatase: BB934_09120.
Aminofructose 6-phosphate <=> Iminoerythrose 4-phosphate. Aminofructose 6-phosphate + D-Ribose 5-phosphate <=> Iminoerythrose 4-phosphate + Sedoheptulose 7-phosphate (R06590, EC 2.2.1.1). Catalysed by transketolase: BB934_08775, BB934_30545, BB934_30550, BB934_30570.
4,4'-Diaponeurosporene <=> 4,4'-Diaponeurosporenic acid. 4,4'-Diaponeurosporene + 3 Reduced acceptor + 3 Oxygen <=> 4,4'-Diaponeurosporenic acid + 3 Acceptor + 4 H2O (R07654). Catalysed by diapolycopene oxygenase: BB934_38295.
4,4'-Diapolycopene <=> 4,4'-Diapolycopenedial. 4,4'-Diapolycopene + 4 Reduced acceptor + 4 Oxygen <=> 4,4'-Diapolycopenedial + 4 Acceptor + 6 H2O (R09671, EC 1.14.99.44). Catalysed by diapolycopene oxygenase: BB934_38295.
AMP <=> ADP. ATP + AMP <=> 2 ADP (R00127, EC 2.7.4.3). Catalysed by adenylate kinase: BB934_21020, BB934_44755.
IMP <=> 1-(5'-Phosphoribosyl)-5-formamido-4-imidazolecarboxamide. IMP + H2O <=> 1-(5'-Phosphoribosyl)-5-formamido-4-imidazolecarboxamide (R01127, EC 3.5.4.10). Catalysed by phosphoribosylaminoimidazolecarboxamide formyltransferase / IMP cyclohydrolase: BB934_13515.
IMP <=> Xanthosine 5'-phosphate. IMP + NAD+ + H2O <=> Xanthosine 5'-phosphate + NADH + H+ (R01130, EC 1.1.1.205). Catalysed by IMP dehydrogenase: BB934_26665.
Xanthosine 5'-phosphate <=> Xanthine. Xanthosine 5'-phosphate + Diphosphate <=> Xanthine + 5-Phospho-alpha-D-ribose 1-diphosphate (R02142, EC 2.4.2.22, 2.4.2.8). Catalysed by hypoxanthine phosphoribosyltransferase: BB934_14560; xanthine phosphoribosyltransferase: BB934_20535.
Xanthosine 5'-phosphate <=> Xanthosine. Xanthosine 5'-phosphate + H2O <=> Xanthosine + Orthophosphate (R02719, EC 3.1.3.5). Catalysed by 5'/3'-nucleotidase: BB934_23475; 5'-nucleotidase / UDP-sugar diphosphatase: BB934_09130.
Xanthosine <=> Xanthine. Xanthosine + Orthophosphate <=> Xanthine + alpha-D-Ribose 1-phosphate (R02297, EC 2.4.2.1). Catalysed by purine-nucleoside phosphorylase: BB934_17390.
L-Asparagine <=> L-Aspartate. L-Asparagine + H2O <=> L-Aspartate + Ammonia (R00485, EC 3.5.1.1). Catalysed by L-asparaginase / beta-aspartyl-peptidase: BB934_25070.
L-Asparagine <=> L-Aspartate. ATP + L-Aspartate + L-Glutamine + H2O <=> AMP + Diphosphate + L-Asparagine + L-Glutamate (R00578, EC 6.3.5.4). Catalysed by asparagine synthase (glutamine-hydrolysing): BB934_02830.
N-Acetylornithine <=> L-Ornithine. N-Acetylornithine + H2O <=> Acetate + L-Ornithine (R00669, EC 3.5.1.16). Catalysed by acetylornithine deacetylase: BB934_01450, BB934_07965, BB934_24565, BB934_42120.
Ethanol <=> Acetaldehyde. Ethanol + NADP+ <=> Acetaldehyde + NADPH + H+ (R00746, EC 1.1.1.2). Catalysed by alcohol dehydrogenase (NADP+): BB934_15235.
Ethanol <=> Acetaldehyde. Ethanol + NAD+ <=> Acetaldehyde + NADH + H+ (R00754, EC 1.1.1.1). Catalysed by alcohol dehydrogenase: BB934_06655; S-(hydroxymethyl)glutathione dehydrogenase / alcohol dehydrogenase: BB934_11055, BB934_29590.
5-Phosphoribosylamine <=> 5-Phospho-alpha-D-ribose 1-diphosphate. 5-Phosphoribosylamine + Diphosphate + L-Glutamate <=> L-Glutamine + 5-Phospho-alpha-D-ribose 1-diphosphate + H2O (R01072, EC 2.4.2.14). Catalysed by amidophosphoribosyltransferase: BB934_26800.
L-Leucine <=> 4-Methyl-2-oxopentanoate. L-Leucine + 2-Oxoglutarate <=> 4-Methyl-2-oxopentanoate + L-Glutamate (R01090, EC 2.6.1.42). Catalysed by branched-chain amino acid aminotransferase: BB934_04800, BB934_18320.
Butanoyl-CoA <=> Crotonoyl-CoA. Butanoyl-CoA + FAD <=> FADH2 + Crotonoyl-CoA (R01175, EC 1.3.8.7). Catalysed by acyl-CoA dehydrogenase: BB934_00625, BB934_20045, BB934_22850, BB934_23680.
Phenyllactate <=> Phenylpyruvate. Phenyllactate + NAD+ <=> Phenylpyruvate + NADH + H+ (R01370, EC 1.1.1.237). Catalysed by hydroxycarboxylate dehydrogenase B: BB934_16735.
Phenyllactate <=> Phenylpyruvate. Phenyllactate + NADP+ <=> Phenylpyruvate + NADPH + H+ (R01371, EC 1.1.1.237). Catalysed by hydroxycarboxylate dehydrogenase B: BB934_16735.
alpha-D-Glucose <=> beta-D-Glucose (R01602, EC 5.1.3.3). Catalysed by aldose 1-epimerase: BB934_10570, BB934_11255, BB934_37995.
beta-D-Glucose <=> beta-D-Glucose 6-phosphate. ATP + beta-D-Glucose <=> ADP + beta-D-Glucose 6-phosphate (R01600, EC 2.7.1.2). Catalysed by glucokinase: BB934_15020.
Apo-[acyl-carrier protein] <=> Acyl-carrier protein. CoA + Apo-[acyl-carrier protein] <=> Adenosine 3',5'-bisphosphate + Acyl-carrier protein (R01625, EC 2.7.8.7). Catalysed by holo-[acyl-carrier protein] synthase: BB934_26855.
alpha-D-Glucose <=> alpha-D-Glucose 6-phosphate. ATP + alpha-D-Glucose <=> ADP + alpha-D-Glucose 6-phosphate (R01786, EC 2.7.1.2). Catalysed by glucokinase: BB934_15020.
(S)-3-Hydroxybutanoyl-CoA <=> Acetoacetyl-CoA. (S)-3-Hydroxybutanoyl-CoA + NAD+ <=> Acetoacetyl-CoA + NADH + H+ (R01975, EC 1.1.1.35). Catalysed by 3-hydroxyacyl-CoA dehydrogenase / enoyl-CoA hydratase / 3-hydroxybutyryl-CoA epimerase: BB934_07640.
N-Acetylornithine <=> N-Acetyl-L-glutamate 5-semialdehyde. N-Acetylornithine + 2-Oxoglutarate <=> N-Acetyl-L-glutamate 5-semialdehyde + L-Glutamate (R02283, EC 2.6.1.11). Catalysed by acetylornithine/N-succinyldiaminopimelate aminotransferase: BB934_07980.
Prunasin <=> Mandelonitrile. Prunasin + H2O <=> Mandelonitrile + D-Glucose (R02558, EC 3.2.1.21). Catalysed by beta-glucosidase: BB934_14375; beta-glucosidase: BB934_00055, BB934_24955.
(R,R)-Butane-2,3-diol <=> (R)-Acetoin. (R,R)-Butane-2,3-diol + NAD+ <=> (R)-Acetoin + NADH + H+ (R02946, EC 1.1.1.4). Catalysed by (R,R)-butanediol dehydrogenase / meso-butanediol dehydrogenase / diacetyl reductase: BB934_02265.
Prunasin <=> Amygdalin. Prunasin + D-Glucose <=> Amygdalin + H2O (R02985, EC 3.2.1.21). Catalysed by beta-glucosidase: BB934_14375; beta-glucosidase: BB934_00055, BB934_24955.
(S)-3-Hydroxybutanoyl-CoA <=> Crotonoyl-CoA. (S)-3-Hydroxybutanoyl-CoA <=> Crotonoyl-CoA + H2O (R03026, EC 4.2.1.150, 4.2.1.17). Catalysed by enoyl-CoA hydratase: BB934_11470; short-chain-enoyl-CoA hydratase: BB934_41255, BB934_41670; 3-hydroxyacyl-CoA dehydrogenase / enoyl-CoA hydratase / 3-hydroxybutyryl-CoA epimerase: BB934_07640.
(S)-2-Methylbutanoyl-CoA <=> 2-Methylbut-2-enoyl-CoA. (S)-2-Methylbutanoyl-CoA + Acceptor <=> 2-Methylbut-2-enoyl-CoA + Reduced acceptor (R03172, EC 1.3.8.7). Catalysed by acyl-CoA dehydrogenase: BB934_00625, BB934_20045, BB934_22850, BB934_23680.
Links (S)-2-Methylbutanoyl-CoA and CoA. (S)-2-Methylbutanoyl-CoA + Enzyme N6-(dihydrolipoyl)lysine <=> CoA + [Dihydrolipoyllysine-residue (2-methylpropanoyl)transferase] S-(2-methylbutanoyl)dihydrolipoyllysine (R03174, EC 2.3.1.168). Catalysed by 2-oxoisovalerate dehydrogenase E2 component (dihydrolipoyl transacylase): BB934_16040.
(R)-3-(4-Hydroxyphenyl)lactate <=> 3-(4-Hydroxyphenyl)pyruvate. (R)-3-(4-Hydroxyphenyl)lactate + NAD+ <=> 3-(4-Hydroxyphenyl)pyruvate + NADH + H+ (R03337, EC 1.1.1.237). Catalysed by hydroxycarboxylate dehydrogenase B: BB934_16735.
(R)-3-(4-Hydroxyphenyl)lactate <=> 3-(4-Hydroxyphenyl)pyruvate. (R)-3-(4-Hydroxyphenyl)lactate + NADP+ <=> 3-(4-Hydroxyphenyl)pyruvate + NADPH + H+ (R03339, EC 1.1.1.237). Catalysed by hydroxycarboxylate dehydrogenase B: BB934_16735.
5-Phosphoribosylamine <=> 5'-Phosphoribosylglycinamide. ATP + 5-Phosphoribosylamine + Glycine <=> ADP + Orthophosphate + 5'-Phosphoribosylglycinamide (R04144, EC 6.3.4.13). Catalysed by phosphoribosylamine---glycine ligase: BB934_06625.
5'-Phosphoribosylglycinamide <=> 5'-Phosphoribosyl-N-formylglycinamide. 10-Formyltetrahydrofolate + 5'-Phosphoribosylglycinamide <=> Tetrahydrofolate + 5'-Phosphoribosyl-N-formylglycinamide (R04325, EC 2.1.2.2). Catalysed by phosphoribosylglycinamide formyltransferase 1: BB934_23305.
5'-Phosphoribosyl-N-formylglycinamide <=> 2-(Formamido)-N1-(5'-phosphoribosyl)acetamidine. ATP + 5'-Phosphoribosyl-N-formylglycinamide + L-Glutamine + H2O <=> ADP + Orthophosphate + 2-(Formamido)-N1-(5'-phosphoribosyl)acetamidine + L-Glutamate (R04463, EC 6.3.5.3). Catalysed by phosphoribosylformylglycinamidine synthase subunit PurS: BB934_09400; phosphoribosylformylglycinamidine synthase subunit PurQ / glutaminase: BB934_09405; phosphoribosylformylglycinamidine synthase subunit PurL: BB934_09410.
2-(Formamido)-N1-(5'-phosphoribosyl)acetamidine <=> Aminoimidazole ribotide. ATP + 2-(Formamido)-N1-(5'-phosphoribosyl)acetamidine <=> ADP + Orthophosphate + Aminoimidazole ribotide (R04208, EC 6.3.3.1). Catalysed by phosphoribosylformylglycinamidine cyclo-ligase: BB934_23310.
Aminoimidazole ribotide <=> 5-Carboxyamino-1-(5-phospho-D-ribosyl)imidazole. ATP + Aminoimidazole ribotide + HCO3- <=> ADP + Orthophosphate + 5-Carboxyamino-1-(5-phospho-D-ribosyl)imidazole (R07404, EC 6.3.4.18). Catalysed by 5-(carboxyamino)imidazole ribonucleotide synthase: BB934_08905.
5-Carboxyamino-1-(5-phospho-D-ribosyl)imidazole <=> 1-(5-Phospho-D-ribosyl)-5-amino-4-imidazolecarboxylate (R07405, EC 5.4.99.18). Catalysed by 5-(carboxyamino)imidazole ribonucleotide mutase: BB934_08900.
1-(5-Phospho-D-ribosyl)-5-amino-4-imidazolecarboxylate <=> 1-(5'-Phosphoribosyl)-5-amino-4-(N-succinocarboxamide)-imidazole. ATP + 1-(5-Phospho-D-ribosyl)-5-amino-4-imidazolecarboxylate + L-Aspartate <=> ADP + Orthophosphate + 1-(5'-Phosphoribosyl)-5-amino-4-(N-succinocarboxamide)-imidazole (R04591, EC 6.3.2.6). Catalysed by phosphoribosylaminoimidazole-succinocarboxamide synthase: BB934_09390, BB934_22060.
1-(5'-Phosphoribosyl)-5-amino-4-(N-succinocarboxamide)-imidazole <=> 1-(5'-Phosphoribosyl)-5-amino-4-imidazolecarboxamide. 1-(5'-Phosphoribosyl)-5-amino-4-(N-succinocarboxamide)-imidazole <=> Fumarate + 1-(5'-Phosphoribosyl)-5-amino-4-imidazolecarboxamide (R04559, EC 4.3.2.2). Catalysed by adenylosuccinate lyase: BB934_20415.
1-(5'-Phosphoribosyl)-5-amino-4-imidazolecarboxamide <=> 1-(5'-Phosphoribosyl)-5-formamido-4-imidazolecarboxamide. 10-Formyltetrahydrofolate + 1-(5'-Phosphoribosyl)-5-amino-4-imidazolecarboxamide <=> Tetrahydrofolate + 1-(5'-Phosphoribosyl)-5-formamido-4-imidazolecarboxamide (R04560, EC 2.1.2.3). Catalysed by phosphoribosylaminoimidazolecarboxamide formyltransferase / IMP cyclohydrolase: BB934_13515.
5'-Phosphoribosylglycinamide <=> 5'-Phosphoribosyl-N-formylglycinamide. Formate + ATP + 5'-Phosphoribosylglycinamide <=> ADP + Orthophosphate + 5'-Phosphoribosyl-N-formylglycinamide (R06974, EC 6.3.1.21). Catalysed by phosphoribosylglycinamide formyltransferase 2: BB934_00885.
(2S,3S)-3-Hydroxy-2-methylbutanoyl-CoA <=> 2-Methylacetoacetyl-CoA. (2S,3S)-3-Hydroxy-2-methylbutanoyl-CoA + NAD+ <=> 2-Methylacetoacetyl-CoA + NADH + H+ (R04203, EC 1.1.1.35). Catalysed by 3-hydroxyacyl-CoA dehydrogenase / enoyl-CoA hydratase / 3-hydroxybutyryl-CoA epimerase: BB934_07640.
(2S,3S)-3-Hydroxy-2-methylbutanoyl-CoA <=> 2-Methylbut-2-enoyl-CoA. (2S,3S)-3-Hydroxy-2-methylbutanoyl-CoA <=> 2-Methylbut-2-enoyl-CoA + H2O (R04204, EC 4.2.1.17). Catalysed by enoyl-CoA hydratase: BB934_11470; 3-hydroxyacyl-CoA dehydrogenase / enoyl-CoA hydratase / 3-hydroxybutyryl-CoA epimerase: BB934_07640.
2-Octaprenyl-6-methoxy-1,4-benzoquinone <=> 2-Octaprenyl-3-methyl-6-methoxy-1,4-benzoquinone. 2-Octaprenyl-6-methoxy-1,4-benzoquinone + S-Adenosyl-L-methionine <=> 2-Octaprenyl-3-methyl-6-methoxy-1,4-benzoquinone + S-Adenosyl-L-homocysteine (R04990). Catalysed by demethylmenaquinone methyltransferase / 2-methoxy-6-polyprenyl-1,4-benzoquinol methylase: BB934_11460.
2-Octaprenyl-3-methyl-5-hydroxy-6-methoxy-1,4-benzoquinone <=> Ubiquinone-8. 2-Octaprenyl-3-methyl-5-hydroxy-6-methoxy-1,4-benzoquinone + S-Adenosyl-L-methionine <=> Ubiquinone-8 + S-Adenosyl-L-homocysteine (R05614, EC 2.1.1.64). Catalysed by 2-polyprenyl-6-hydroxyphenyl methylase / 3-demethylubiquinone-9 3-methyltransferase: BB934_14700.
meso-2,3-Butanediol <=> (S)-Acetoin. meso-2,3-Butanediol + NAD+ <=> (S)-Acetoin + NADH + H+ (R10504, EC 1.1.1.-). Catalysed by (R,R)-butanediol dehydrogenase / meso-butanediol dehydrogenase / diacetyl reductase: BB934_02265.
UDP-glucose <=> D-Glucose 1-phosphate. UTP + D-Glucose 1-phosphate <=> Diphosphate + UDP-glucose (R00289, EC 2.7.7.9). Catalysed by UTP--glucose-1-phosphate uridylyltransferase: BB934_09100.
D-Fructose <=> D-Fructose 6-phosphate. ATP + D-Fructose <=> ADP + D-Fructose 6-phosphate (R00760, EC 2.7.1.4). Catalysed by fructokinase: BB934_25370.
Sucrose <=> D-Fructose. Sucrose + H2O <=> D-Fructose + D-Glucose (R00801, EC 3.2.1.20). Catalysed by alpha-glucosidase: BB934_36320.
UDP-glucose <=> alpha,alpha'-Trehalose 6-phosphate. UDP-glucose + alpha-D-Glucose 6-phosphate <=> UDP + alpha,alpha'-Trehalose 6-phosphate (R02737, EC 2.4.1.15). Catalysed by trehalose 6-phosphate synthase: BB934_08635, BB934_15005, BB934_30640.
alpha,alpha'-Trehalose 6-phosphate <=> alpha,alpha-Trehalose. alpha,alpha'-Trehalose 6-phosphate + H2O <=> alpha,alpha-Trehalose + Orthophosphate (R02778, EC 3.1.3.12). Catalysed by trehalose 6-phosphate phosphatase: BB934_15010.
(S)-3-Methyl-2-oxopentanoic acid + Enzyme N6-(lipoyl)lysine <=> [Dihydrolipoyllysine-residue (2-methylpropanoyl)transferase] S-(2-methylbutanoyl)dihydrolipoyllysine + CO2 (R04225, EC 1.2.4.4). Catalysed by 2-oxoisovalerate dehydrogenase E1 component subunit alpha: BB934_16030; 2-oxoisovalerate dehydrogenase E1 component subunit beta: BB934_16035; 2-oxoisovalerate dehydrogenase E1 component: BB934_16710.
Prephytoene diphosphate <=> all-trans-Phytoene + Diphosphate (R07270, EC 2.5.1.32). Catalysed by 15-cis-phytoene synthase: BB934_23515.
Enzyme N6-(dihydrolipoyl)lysine + NAD+ <=> Enzyme N6-(lipoyl)lysine + NADH + H+ (R07618, EC 1.8.1.4). Catalysed by dihydrolipoyl dehydrogenase: BB934_14075, BB934_16045, BB934_27355, BB934_33620.

## Other genes on the map
BB934_05775: pyruvate, phosphate dikinase [K01006; EC 2.7.9.1]
BB934_27000: phosphate acyltransferase [K03621; EC 2.3.1.274]

## Modules complete in this genome
Valine/isoleucine biosynthesis, pyruvate => valine / 2-oxobutanoate => isoleucine (M00019)
Cysteine biosynthesis, serine => cysteine (M00021)
Tryptophan biosynthesis, chorismate => tryptophan (M00023)
Histidine biosynthesis, PRPP => histidine (M00026)
Glyoxylate cycle (M00012)
Threonine biosynthesis, aspartate => homoserine => threonine (M00018)
Lycopene biosynthesis, geranylgeranyl-PP => lycopene (M00097)
Trehalose biosynthesis, D-glucose-1P => trehalose (M00565)
Leucine biosynthesis, 2-oxoisovalerate => 2-oxoisocaproate (M00432)
dTDP-L-Rha biosynthesis, Glc-1P => dTDP-L-Rha (M00793)

## Related pathways
Glycolysis / Gluconeogenesis; Citrate cycle (TCA cycle); Pentose phosphate pathway; Ascorbate and aldarate metabolism; Ubiquinone and other terpenoid-quinone biosynthesis; Arginine biosynthesis; Purine metabolism; Alanine, aspartate and glutamate metabolism; Glycine, serine and threonine metabolism; Monobactam biosynthesis; Cysteine and methionine metabolism; Valine, leucine and isoleucine degradation; Valine, leucine and isoleucine biosynthesis; Lysine biosynthesis; Carbapenem biosynthesis; Prodigiosin biosynthesis; Histidine metabolism; Tryptophan metabolism; Phenylalanine, tyrosine and tryptophan biosynthesis; Novobiocin biosynthesis; Phenazine biosynthesis; Cyanoamino acid metabolism; Starch and sucrose metabolism; Streptomycin biosynthesis; Polyketide sugar unit biosynthesis; Acarbose and validamycin biosynthesis; Glycerophospholipid metabolism; alpha-Linolenic acid metabolism; Glyoxylate and dicarboxylate metabolism; Butanoate metabolism; Riboflavin metabolism; Pantothenate and CoA biosynthesis; Porphyrin metabolism; Terpenoid backbone biosynthesis; Carotenoid biosynthesis; Biosynthesis of various plant secondary metabolites
